One subsystem of . (ModelSEED/MicrobiomeNotebooks), a genome-scale metabolic model of Parabacteroides distasonis ATCC 8503: 22 reactions and 30 genes.
The model file names no subsystems; reactions are grouped by the subsystem or pathway that their identifiers have in BiGG, VMH, KEGG or MetaCyc, so a group may be only a fragment of its pathway.

1. 3-O-alpha-D-Galactosyl-1D-myo-inositol galactohydrolase, EC 3.2.1.22
   H2O + Galactinol <-> Galactose + L-Inositol  (cytosol)
   Genes: MGNFBC_00455 or MGNFBC_02325 or MGNFBC_12755

2. D-Galactose:oxygen 6-oxidoreductase, EC 1.1.3.9
   H2O + O2 + Galactose -> H2O2 + H+ + D-Galactonate  (cytosol)
   Genes: MGNFBC_12165

3. Epimelibiose galactohydrolase, EC 3.2.1.22
   H2O + Epimelibiose <-> Galactose + D-Mannose  (cytosol)
   Genes: MGNFBC_00455 or MGNFBC_02325 or MGNFBC_12755

4. melibiose galactohydrolase, EC 3.2.1.22
   H2O + Melibiose <-> D-Glucose + Galactose  (cytosol)
   Genes: MGNFBC_00455 or MGNFBC_02325 or MGNFBC_12755

5. Galactosylglycerol galactohydrolase, EC 3.2.1.22
   H2O + Galactosylglycerol <-> Glycerol + Galactose  (cytosol)
   Genes: MGNFBC_00455 or MGNFBC_02325 or MGNFBC_12755

6. ATP:D-galactose 1-phosphotransferase, EC 2.7.1.6
   ATP + Galactose -> ADP + H+ + D-Galactose 1-phosphate  (cytosol)
   Genes: MGNFBC_08705

7. ATP:D-galactose 1-phosphotransferase, EC 2.7.1.6
   ATP + alpha-D-Galactose <-> ADP + H+ + D-Galactose 1-phosphate  (cytosol)
   Genes: MGNFBC_08705

8. UTP:alpha-D-galactose-1-phosphate uridylyltransferase, EC 2.7.7.10
   UTP + D-Galactose 1-phosphate -> PPi + UDP-galactose  (cytosol)

9. UDPglucose 4-epimerase, EC 5.1.3.2
   UDP-glucose <-> UDP-galactose  (cytosol)
   Genes: MGNFBC_00130 or MGNFBC_02645 or MGNFBC_02955 or MGNFBC_06395 or MGNFBC_19810 or MGNFBC_19850

10. Melibiitol galactohydrolase, EC 3.2.1.22
   H2O + Melibiitol <-> Galactose + Sorbitol  (cytosol)
   Genes: MGNFBC_00455 or MGNFBC_02325 or MGNFBC_12755

11. D-galactose 1-epimerase
   Galactose <-> alpha-D-Galactose  (cytosol)
   Genes: MGNFBC_08695 or MGNFBC_19365

12. Lactose galactohydrolase, EC 3.2.1.108, 3.2.1.23
   H2O + LACT <-> Galactose + ALPHA-D-GLUCOSE  (cytosol)
   Genes: MGNFBC_01200 or MGNFBC_02470 or MGNFBC_05120 or MGNFBC_07425 or MGNFBC_07910 or MGNFBC_10305 or MGNFBC_15995 or MGNFBC_16075 or MGNFBC_16080 or MGNFBC_16995

13. Galactitol-1-phosphate:NAD oxidoreductase, EC 1.1.1.-, 1.1.1.251
   NAD + Galactitol 1-phosphate <-> NADH + H+ + D-Tagatose 6-phosphate  (cytosol)
   Genes: MGNFBC_07040

14. UTP:D-Tagatose 6-phosphate 1-phosphotransferase, EC 2.7.1.11
   UTP + D-Tagatose 6-phosphate -> UDP + H+ + D-Tagatose 1,6-biphosphate  (cytosol)
   Genes: MGNFBC_14585 or MGNFBC_19315

15. ATP:D-tagatose-6-phosphate 1-phosphotransferase, EC 2.7.1.11, 2.7.1.144, 2.7.1.56
   ATP + D-Tagatose 6-phosphate <-> ADP + H+ + D-Tagatose 1,6-biphosphate  (cytosol)
   Genes: MGNFBC_14585 or MGNFBC_19315

16. ITP:D-Tagatose 6-phosphate 1-phosphotransferase, EC 2.7.1.11
   ITP + D-Tagatose 6-phosphate <-> H+ + IDP + D-Tagatose 1,6-biphosphate  (cytosol)
   Genes: MGNFBC_14585 or MGNFBC_19315

17. CTP:D-Tagatose 6-phosphate 1-phosphotransferase, EC 2.7.1.11
   CTP + D-Tagatose 6-phosphate -> H+ + CDP + D-Tagatose 1,6-biphosphate  (cytosol)
   Genes: MGNFBC_14585 or MGNFBC_19315

18. rxn11877, EC 5.3.1.-
   H2O + D-Galactosamine 6-phosphate <-> NH3 + H+ + D-Tagatose 6-phosphate  (cytosol)
   Genes: MGNFBC_14820

19. N-Acetyl-D-galactosamine 6-phosphate amidohydrolase, EC 3.5.1.25
   H2O + N-Acetyl-D-galactosamine 6-phosphate <-> Acetate + D-Galactosamine 6-phosphate  (cytosol)
   Genes: MGNFBC_01230 or MGNFBC_01235 or MGNFBC_16245

20. a-galactosidase (stachyose), EC 3.2.1.22
   H2O + Stachyose -> Galactose + Melitose  (cytosol)
   Genes: MGNFBC_00455 or MGNFBC_02325 or MGNFBC_12755

21. Raffinose galactohydrolase, EC 3.2.1.22
   H2O + Melitose -> Sucrose + Galactose  (cytosol)
   Genes: MGNFBC_00455 or MGNFBC_02325 or MGNFBC_12755

22. rxn03838, EC 3.2.1.22
   H2O + Manninotriose -> Galactose + Melibiose  (cytosol)
   Genes: MGNFBC_00455 or MGNFBC_02325 or MGNFBC_12755

Subsystem: Galactose metabolism